Folate biosynthesis - Spiroplasma mirum GNAT3597
KEGG pathway satr00790
Organism: Spiroplasma mirum GNAT3597 (Prokaryotes > Bacteria > Mycoplasmatota > Spiroplasma)
Genes are placed on KEGG's reference pathway by orthology. The organism may not use every step.
Class: Metabolism > Metabolism of cofactors and vitamins

## Reactions
  Dihydropteroate => Dihydrofolate. ATP + Dihydropteroate + L-Glutamate <=> ADP + Orthophosphate + Dihydrofolate (R02237, EC 6.3.2.12, 6.3.2.17). Catalysed by dihydrofolate synthase / folylpolyglutamate synthase: folC (SATRI_v1c10760).
  Dihydrofolate <=> Tetrahydrofolate. Tetrahydrofolate + NAD+ <=> Dihydrofolate + NADH + H+ (R00936, EC 1.5.1.3). Catalysed by dihydrofolate reductase: dfrA (SATRI_v1c04860).
  Dihydrofolate <=> Tetrahydrofolate. Tetrahydrofolate + NADP+ <=> Dihydrofolate + NADPH + H+ (R00939, EC 1.5.1.3). Catalysed by dihydrofolate reductase: dfrA.
  Dihydrofolate <=> Folate. Dihydrofolate + NAD+ <=> Folate + NADH + H+ (R02235, EC 1.5.1.3). Catalysed by dihydrofolate reductase: dfrA.
  Folate => Tetrahydrofolate. Tetrahydrofolate + 2 NAD+ <=> Folate + 2 NADH + 2 H+ (R00937, EC 1.5.1.3). Catalysed by dihydrofolate reductase: dfrA.
  Tetrahydrofolate <=> THF-L-glutamate. ATP + Tetrahydrofolate + L-Glutamate <=> ADP + Orthophosphate + THF-L-glutamate (R00942, EC 6.3.2.17). Catalysed by dihydrofolate synthase / folylpolyglutamate synthase: folC.
  Folate => Tetrahydrofolate. Tetrahydrofolate + 2 NADP+ <=> Folate + 2 NADPH + 2 H+ (R00940, EC 1.5.1.3). Catalysed by dihydrofolate reductase: dfrA.
  Dihydrofolate <=> Folate. Dihydrofolate + NADP+ <=> Folate + NADPH + H+ (R02236, EC 1.5.1.3). Catalysed by dihydrofolate reductase: dfrA.
  7,8-Dihydrobiopterin => Tetrahydrobiopterin. Tetrahydrobiopterin + NADP+ <=> 7,8-Dihydrobiopterin + NADPH + H+ (R11765, EC 1.5.1.3). Catalysed by dihydrofolate reductase: dfrA.
  THF-polyglutamate <=> THF-polyglutamate. ATP + THF-polyglutamate(n) + L-Glutamate <=> ADP + Orthophosphate + THF-polyglutamate(n+1) (R04241, EC 6.3.2.17). Catalysed by dihydrofolate synthase / folylpolyglutamate synthase: folC.
